One subsystem of The Consensus Genome-Scale Metabolic Model of Yeast (cumbof/muODE), a genome-scale metabolic model of Saccharomyces cerevisiae S288C: 133 reactions and 37 genes.

reaction | equation | compartment | EC | gene rule | PMID
3-hexaprenyl-4,5-dihydroxybenzoate transport | 3-hexaprenyl-4,5-dihydroxybenzoic acid [cytoplasm] ⇌ 3-hexaprenyl-4,5-dihydroxybenzoic acid [mitochondrion] | several | - | - | 11583838
ADP/ATP transporter | ADP [cytoplasm] + ATP [mitochondrion] ⇌ ADP [mitochondrion] + ATP [cytoplasm] | several | - | PET9 or AAC3 or AAC1 | 22672422, 7003152, 14998997
aspartate-glutamate transporter | L-aspartate [mitochondrion] + L-glutamate [cytoplasm] → L-aspartate [cytoplasm] + L-glutamate [mitochondrion] | several | - | AGC1 | 14622413
carnithine-acetylcarnithine carrier | (R)-carnitine [mitochondrion] + O-acetylcarnitine [cytoplasm] → (R)-carnitine [cytoplasm] + O-acetylcarnitine [mitochondrion] | several | - | CRC1 | -
coenzyme A transport | CoA [cytoplasm] → CoA [mitochondrion] | several | - | LEU5 | 11158296
CTP transport | CMP [mitochondrion] + CTP [cytoplasm] + H+ [cytoplasm] → CMP [cytoplasm] + CTP [mitochondrion] + H+ [mitochondrion] | several | - | RIM2 | 16844075
CTP/CMP antiport | CMP [mitochondrion] + CTP [cytoplasm] + 2 H+ [cytoplasm] → CMP [cytoplasm] + CTP [mitochondrion] + 2 H+ [mitochondrion] | several | - | RIM2 | 16194150
D-lactate transport | (R)-lactate [cytoplasm] + H+ [cytoplasm] → (R)-lactate [mitochondrion] + H+ [mitochondrion] | several | - | - | 14871487
D-lactate/pyruvate antiport | (R)-lactate [cytoplasm] + pyruvate [mitochondrion] ⇌ (R)-lactate [mitochondrion] + pyruvate [cytoplasm] | several | - | - | 14871487
pyruvate transport | H+ [cytoplasm] + pyruvate [cytoplasm] → H+ [mitochondrion] + pyruvate [mitochondrion] | several | - | (MPC1 and MPC3) or (MPC1 and MPC2) | 22628558
fadH2 transport | FADH2 [mitochondrion] → FADH2 [cytoplasm] | several | - | FLX1 | 8631763
GTP/GDP translocase | GDP [mitochondrion] + GTP [cytoplasm] + H+ [cytoplasm] → GDP [cytoplasm] + GTP [mitochondrion] + H+ [mitochondrion] | several | - | GGC1 | 14998997
iron (II) transport | iron(2+) [cytoplasm] → iron(2+) [mitochondrion] | several | - | MRS3 or MRS4 | 9660806
isopentenyl diphosphate transport | isopentenyl diphosphate [cytoplasm] ⇌ isopentenyl diphosphate [mitochondrion] | several | - | - | 11583838
L-glutamate transport | L-glutamate [cytoplasm] → L-glutamate [mitochondrion] | several | - | AGC1 | 14622413
L-lactate transport | (S)-lactate [cytoplasm] ⇌ (S)-lactate [mitochondrion] | several | - | JEN1 | 17761666
NAD transport | NAD [cytoplasm] → NAD [mitochondrion] | several | - | YEA6 or YIA6 | 16291748, 9169870
NAD transport | dAMP [mitochondrion] + NAD [cytoplasm] → dAMP [cytoplasm] + NAD [mitochondrion] | several | - | YIA6 | 16291748
NAD transport | AMP [mitochondrion] + NAD [cytoplasm] → AMP [cytoplasm] + NAD [mitochondrion] | several | - | YIA6 | 16291748
NAD transport | dGMP [mitochondrion] + NAD [cytoplasm] → dGMP [cytoplasm] + NAD [mitochondrion] | several | - | YIA6 | 16291748
ornithine transport | H+ [cytoplasm] + ornithine [mitochondrion] → H+ [mitochondrion] + ornithine [cytoplasm] | several | - | ORT1 | 10428783
oxaloacetate transport | H+ [cytoplasm] + oxaloacetate [cytoplasm] → H+ [mitochondrion] + oxaloacetate [mitochondrion] | several | - | OAC1 | -
oxaloacetate/sulphate antiport, mitochondrial | oxaloacetate [cytoplasm] + sulphate [mitochondrion] ⇌ oxaloacetate [mitochondrion] + sulphate [cytoplasm] | several | - | OAC1 | -
malate/sulphate antiport, mitochondrial | (S)-malate [cytoplasm] + sulphate [mitochondrion] ⇌ (S)-malate [mitochondrion] + sulphate [cytoplasm] | several | - | OAC1 | -
citrate transport | (S)-malate [mitochondrion] + citrate [cytoplasm] ⇌ (S)-malate [cytoplasm] + citrate [mitochondrion] | several | - | CTP1 | -
malate transport | (S)-malate [cytoplasm] + phosphate [mitochondrion] → (S)-malate [mitochondrion] + phosphate [cytoplasm] | several | - | DIC1 | -
oxoglutarate/malate exchange | (S)-malate [cytoplasm] + 2-oxoglutarate [mitochondrion] → (S)-malate [mitochondrion] + 2-oxoglutarate [cytoplasm] | several | - | ODC2 or ODC1 | 16844075
2-oxoadipate and 2-oxoglutarate transport | 2-oxoadipic acid [mitochondrion] + 2-oxoglutarate [cytoplasm] ⇌ 2-oxoadipic acid [cytoplasm] + 2-oxoglutarate [mitochondrion] | several | - | ODC2 or ODC1 | 16844075, 11013234
AKG transporter, mitochonrial | 2-oxoglutarate [cytoplasm] + citrate [mitochondrion] ⇌ 2-oxoglutarate [mitochondrion] + citrate [cytoplasm] | several | - | YHM2 | 20371607
citrate transport | citrate [cytoplasm] + phosphoenolpyruvate [mitochondrion] ⇌ citrate [mitochondrion] + phosphoenolpyruvate [cytoplasm] | several | - | CTP1 | -
citrate transport | citrate [cytoplasm] + isocitrate [mitochondrion] ⇌ citrate [mitochondrion] + isocitrate [cytoplasm] | several | - | CTP1 | -
pentaprenyl diphosphate transport | pentaprenyl diphosphate [cytoplasm] ⇌ pentaprenyl diphosphate [mitochondrion] | several | - | - | 11583838
phosphate transport | H+ [cytoplasm] + phosphate [cytoplasm] → H+ [mitochondrion] + phosphate [mitochondrion] | several | - | PIC2 or MIR1 | -
S-adenosyl-L-methionine transport | S-adenosyl-L-methionine [cytoplasm] ⇌ S-adenosyl-L-methionine [mitochondrion] | several | - | PET8 | 14609944
succinate transport | phosphate [mitochondrion] + succinate [cytoplasm] → phosphate [cytoplasm] + succinate [mitochondrion] | several | - | DIC1 | -
succinate-fumarate transport | fumarate [mitochondrion] + succinate [cytoplasm] → fumarate [cytoplasm] + succinate [mitochondrion] | several | - | SFC1 | 9395087
thiamine diphosphate transport | TDP [cytoplasm] → TDP [mitochondrion] | several | - | TPC1 | 12411483
UTP transport | FMN [mitochondrion] + H+ [cytoplasm] + UMP [mitochondrion] + UTP [cytoplasm] → FMN [cytoplasm] + H+ [mitochondrion] + UMP [cytoplasm] + UTP [mitochondrion] | several | - | RIM2 | 16844075
UTP/UMP antiport | 2 H+ [cytoplasm] + UMP [mitochondrion] + UTP [cytoplasm] → 2 H+ [mitochondrion] + UMP [cytoplasm] + UTP [mitochondrion] | several | - | RIM2 | 16194150
2-dehydro-3-deoxy-D-arabino-heptonate7-phohsphate transport | 7-phospho-2-dehydro-3-deoxy-D-arabino-heptonic acid [cytoplasm] ⇌ 7-phospho-2-dehydro-3-deoxy-D-arabino-heptonic acid [mitochondrion] | several | - | - | -
2-dehydropantoate transport | 2-dehydropantoate [cytoplasm] ⇌ 2-dehydropantoate [mitochondrion] | several | - | - | -
2-isopropylmalate transport | 2-isopropylmalate [cytoplasm] ⇌ 2-isopropylmalate [mitochondrion] | several | - | OAC1 | -
2-methyl-1-butanol transport | 2-methylbutanol [cytoplasm] ⇌ 2-methylbutanol [mitochondrion] | several | - | - | -
2-methylbutanal transport | 2-methylbutanal [cytoplasm] ⇌ 2-methylbutanal [mitochondrion] | several | - | - | -
2-methylpropanal transport | isobutyraldehyde [cytoplasm] ⇌ isobutyraldehyde [mitochondrion] | several | - | - | -
2-oxobutanoate transporter | 2-oxobutanoate [cytoplasm] ⇌ 2-oxobutanoate [mitochondrion] | several | - | AQR1 or JEN1 | -
2-phenylethanol transport | 2-phenylethanol [mitochondrion] ⇌ 2-phenylethanol [cytoplasm] | several | - | - | -
3-carboxy-4-methyl-2-oxopentanoate transport | (2S)-2-isopropyl-3-oxosuccinate [cytoplasm] ⇌ (2S)-2-isopropyl-3-oxosuccinate [mitochondrion] | several | - | - | -
3-methyl-2-oxopentanoate transport | (S)-3-methyl-2-oxopentanoate [cytoplasm] ⇌ (S)-3-methyl-2-oxopentanoate [mitochondrion] | several | - | - | -
3-methylbutanal transport | 3-methylbutanal [cytoplasm] ⇌ 3-methylbutanal [mitochondrion] | several | - | - | -
3-octaprenyl-4-hydroxybenzoate transport | 3-hexaprenyl-4-hydroxybenzoic acid [cytoplasm] ⇌ 3-hexaprenyl-4-hydroxybenzoic acid [mitochondrion] | several | - | - | -
4-aminobenzoate transport | 4-aminobenzoate [cytoplasm] ⇌ 4-aminobenzoate [mitochondrion] | several | - | - | -
4-aminobutanal transport | 4-aminobutanal [cytoplasm] ⇌ 4-aminobutanal [mitochondrion] | several | - | - | -
4-aminobutyrate transport | gamma-aminobutyrate [cytoplasm] ⇌ gamma-aminobutyrate [mitochondrion] | several | - | - | -
4-hydroxy-2-oxoglutarate transport | 4-hydroxy-2-oxoglutarate [cytoplasm] ⇌ 4-hydroxy-2-oxoglutarate [mitochondrion] | several | - | - | -
4-hydroxybenzoate transport | 4-hydroxybenzoate [cytoplasm] ⇌ 4-hydroxybenzoate [mitochondrion] | several | - | - | -
5-aminolevulinate transport | 5-aminolevulinate [cytoplasm] ⇌ 5-aminolevulinate [mitochondrion] | several | - | - | -
acetaldehyde transport | acetaldehyde [mitochondrion] ⇌ acetaldehyde [cytoplasm] | several | - | - | -
adenine transport | adenine [cytoplasm] ⇌ adenine [mitochondrion] | several | - | - | -
adenosine 3',5'-bisphosphate transport | adenosine 3',5'-bismonophosphate [cytoplasm] ⇌ adenosine 3',5'-bismonophosphate [mitochondrion] | several | - | MRX21 | -
arginine transport | H+ [cytoplasm] + L-arginine [cytoplasm] → H+ [mitochondrion] + L-arginine [mitochondrion] | several | - | RTC2 | 9874237
asparagine transport | L-asparagine [cytoplasm] → L-asparagine [mitochondrion] | several | - | GNP1 | -
CO2 transport | CO2 [cytoplasm] ⇌ CO2 [mitochondrion] | several | - | - | -
D-erythrose 4-phosphate transport | D-erythrose 4-phosphate [cytoplasm] ⇌ D-erythrose 4-phosphate [mitochondrion] | several | - | - | -
dhnpt transport | 7,8-dihydroneopterin [cytoplasm] ⇌ 7,8-dihydroneopterin [mitochondrion] | several | - | - | -
dihydrofolate transport | dihydrofolic acid [cytoplasm] ⇌ dihydrofolic acid [mitochondrion] | several | - | - | -
dihydropteroate transport | 7,8-dihydropteroate [cytoplasm] ⇌ 7,8-dihydropteroate [mitochondrion] | several | - | - | -
dihydroxyacetone phosphate transport | dihydroxyacetone phosphate [mitochondrion] ⇌ dihydroxyacetone phosphate [cytoplasm] | several | - | - | 22672422
ethanol transport, mitochondrial | ethanol [cytoplasm] ⇌ ethanol [mitochondrion] | several | - | - | -
farnesyl diphosphate transport | farnesyl diphosphate [cytoplasm] ⇌ farnesyl diphosphate [mitochondrion] | several | - | - | -
formate transport | formate [mitochondrion] → formate [cytoplasm] | several | - | - | -
glycerol-3-phosphate shuttle | glycerol 3-phosphate [cytoplasm] ⇌ glycerol 3-phosphate [mitochondrion] | several | - | - | 22672422
glycine transport | L-glycine [cytoplasm] ⇌ L-glycine [mitochondrion] | several | - | YMC1 | -
glycoaldehyde transport | glycolaldehyde [cytoplasm] ⇌ glycolaldehyde [mitochondrion] | several | - | - | -
guanine transport | guanine [cytoplasm] ⇌ guanine [mitochondrion] | several | - | - | -
guanosine transport | guanosine [cytoplasm] → guanosine [mitochondrion] | several | - | - | -
L-histidine transport, mitochondrial | L-histidine [cytoplasm] → L-histidine [mitochondrion] | several | - | RTC2 | -
hydroxymethylglutaryl-CoA transport | 3-hydroxy-3-methylglutaryl-CoA [cytoplasm] ⇌ 3-hydroxy-3-methylglutaryl-CoA [mitochondrion] | several | - | - | -
indole-3-acetaldehyde transport | indol-3-ylacetaldehyde [cytoplasm] ⇌ indol-3-ylacetaldehyde [mitochondrion] | several | - | - | -
indole-3-acetate transport | indole-3-acetate [cytoplasm] ⇌ indole-3-acetate [mitochondrion] | several | - | - | -
isoamyl alcohol transport | isoamylol [cytoplasm] ⇌ isoamylol [mitochondrion] | several | - | - | -
isobutyl alcohol transport | isobutanol [cytoplasm] ⇌ isobutanol [mitochondrion] | several | - | - | -
L-alanine transport | L-alanine [mitochondrion] → L-alanine [cytoplasm] | several | - | - | -
L-carnitine transport | (R)-carnitine [mitochondrion] → (R)-carnitine [cytoplasm] | several | - | CRC1 | -
L-erythro-4-hydroxyglutamate transport | erythro-4-hydroxy-L-glutamic acid [cytoplasm] ⇌ erythro-4-hydroxy-L-glutamic acid [mitochondrion] | several | - | - | -
L-isoleucine transport | L-isoleucine [mitochondrion] → L-isoleucine [cytoplasm] | several | - | - | -
L-proline transport | L-proline [cytoplasm] ⇌ L-proline [mitochondrion] | several | - | - | -
lysine transport | L-lysine [cytoplasm] → L-lysine [mitochondrion] | several | - | RTC2 | -
methionine transport | L-methionine [mitochondrion] → L-methionine [cytoplasm] | several | - | GNP1 | -
NH3 transport | ammonium [cytoplasm] ⇌ ammonium [mitochondrion] | several | - | - | -
O-acetylcarnintine transport into mitochondria | O-acetylcarnitine [cytoplasm] → O-acetylcarnitine [mitochondrion] | several | - | CRC1 | -
O2 transport | oxygen [cytoplasm] ⇌ oxygen [mitochondrion] | several | - | - | -
panthetheine 4'-phosphate transport | pantetheine 4'-phosphate [cytoplasm] ⇌ pantetheine 4'-phosphate [mitochondrion] | several | - | - | -
phenylacetaldehyde transport | phenylacetaldehyde [cytoplasm] ⇌ phenylacetaldehyde [mitochondrion] | several | - | - | -
phenylalanine transport | L-phenylalanine [cytoplasm] → L-phenylalanine [mitochondrion] | several | - | - | -
protoporphyrinogen IX transport | protoporphyrinogen [cytoplasm] ⇌ protoporphyrinogen [mitochondrion] | several | - | - | -
PRPP transport | PRPP [cytoplasm] ⇌ PRPP [mitochondrion] | several | - | - | -
pyrophosphate transport | diphosphate [cytoplasm] ⇌ diphosphate [mitochondrion] | several | - | - | -
quinolinate transport | quinolinate [cytoplasm] ⇌ quinolinate [mitochondrion] | several | - | - | -
riboflavin transport | riboflavin [cytoplasm] → riboflavin [mitochondrion] | several | - | - | -
S-adenosyl-L-homocysteine transport | S-adenosyl-L-homocysteine [cytoplasm] ⇌ S-adenosyl-L-homocysteine [mitochondrion] | several | - | - | -
serine transport | L-serine [cytoplasm] ⇌ L-serine [mitochondrion] | several | - | GNP1 | -
threonine transport | L-threonine [cytoplasm] → L-threonine [mitochondrion] | several | - | GNP1 | -
tryptophan transport | L-tryptophan [cytoplasm] → L-tryptophan [mitochondrion] | several | - | - | -
tryptophol transport | tryptophol [cytoplasm] ⇌ tryptophol [mitochondrion] | several | - | - | -
tyrosine transport | L-tyrosine [cytoplasm] → L-tyrosine [mitochondrion] | several | - | - | -
valine transport | L-valine [cytoplasm] ⇌ L-valine [mitochondrion] | several | - | - | -
water diffusion | H2O [cytoplasm] ⇌ H2O [mitochondrion] | several | - | - | -
proton leak | H+ [cytoplasm] → H+ [mitochondrion] | several | - | - | 22672422
heme a transport | heme a [mitochondrion] ⇌ heme a [cytoplasm] | several | - | - | -
Magnesium transporter MRS2, mitochondrial (RNA-splicing protein MRS2) | Mg(2+) [cytoplasm] ⇌ Mg(2+) [mitochondrion] | several | - | MRS2 or MFM1 | -
Iron-sulfur clusters transporter ATM1, mitochondrial | ATP [mitochondrion] + H2O [mitochondrion] + porphyrin [mitochondrion] ⇌ ADP [mitochondrion] + H+ [mitochondrion] + phosphate [mitochondrion] + porphyrin [cytoplasm] | several | - | ATM1 | -
N-acetyl-L-glutamate transport | N-acetyl-L-glutamate [cytoplasm] ⇌ N-acetyl-L-glutamate [mitochondrion] | several | - | - | -
nicotinate transport | H+ [cytoplasm] + nicotinate [cytoplasm] ⇌ H+ [mitochondrion] + nicotinate [mitochondrion] | several | - | - | -
propionyl-CoA transport | ATP [cytoplasm] + H2O [cytoplasm] + propionyl-CoA [cytoplasm] → ADP [mitochondrion] + H+ [mitochondrion] + phosphate [mitochondrion] + propionyl-CoA [mitochondrion] | several | - | - | -
oleate transport | oleate [cytoplasm] ⇌ oleate [mitochondrion] | several | - | - | -
L-glutamine transport | L-glutamine [cytoplasm] ⇌ L-glutamine [mitochondrion] | several | - | - | -
O-acetyl-L-serine transport | O-acetyl-L-serine [cytoplasm] ⇌ O-acetyl-L-serine [mitochondrion] | several | - | - | -
hydrogen sulfide transport | hydrogen sulfide [cytoplasm] ⇌ hydrogen sulfide [mitochondrion] | several | - | - | -
L-cysteinylglycine transport | H+ [cytoplasm] + L-cysteinylglycine [cytoplasm] ⇌ H+ [mitochondrion] + L-cysteinylglycine [mitochondrion] | several | - | - | -
thiosulfate transport | thiosulfate [cytoplasm] ⇌ thiosulfate [mitochondrion] | several | - | - | -
sulphite transport | sulphite [cytoplasm] ⇌ sulphite [mitochondrion] | several | - | - | -
ethyl hexanoate transport, mitochondrial | ethyl hexanoate [mitochondrion] ⇌ ethyl hexanoate [cytoplasm] | several | - | - | -
ethyl octanoate transport, mitochondrial | ethyl octanoate [mitochondrion] ⇌ ethyl octanoate [cytoplasm] | several | - | - | -
ethyl butanoate transport, mitochondrial | ethyl butanoate [mitochondrion] ⇌ ethyl butanoate [cytoplasm] | several | - | - | -
hexyl acetate transport, mitochondrial | hexyl acetate [mitochondrion] → hexyl acetate [cytoplasm] | several | - | - | -
ethyl decanoate transport, mitochondrial | ethyl decanoate [mitochondrion] → ethyl decanoate [cytoplasm] | several | - | - | -
ethyl acetate transport, mitochondrial | ethyl acetate [mitochondrion] → ethyl acetate [cytoplasm] | several | - | - | -
1-propyl alcohol transport, mitochondrial | propanol [mitochondrion] ⇌ propanol [cytoplasm] | several | - | - | -
methionol transport, mitochondrial | methionol [mitochondrion] ⇌ methionol [cytoplasm] | several | - | - | -
tyrosol transport, mitochondrial | tyrosol [mitochondrion] ⇌ tyrosol [cytoplasm] | several | - | - | -
ethyl propionate transport, mitochondrial | ethyl propionate [mitochondrion] ⇌ ethyl propionate [cytoplasm] | several | - | - | -
polyphosphate transport, c-m | H+ [cytoplasm] + polyphosphate [cytoplasm] ⇌ H+ [mitochondrion] + polyphosphate [mitochondrion] | several | - | - | -

Genes: ODC2, ODC1, PET9, AAC3, AAC1, YHM2, AGC1, CRC1, CTP1, LEU5, RIM2, FLX1, GGC1, MRS3, MRS4, JEN1, DIC1, YEA6, YIA6, ORT1, OAC1, PIC2, MIR1, PET8, SFC1, TPC1, AQR1, MRX21, RTC2, GNP1, YMC1, MPC1, MPC3, MPC2, MRS2, MFM1, ATM1

Subsystem: Transport [c, m]